Methylglyoxal Metabolism in an organism or community that the file does not name
Subsystem of SRR9275493.asm1 (Gibbons-Lab/2021_microbiome_course_data), a genome-scale metabolic model of an organism or community that the file does not name. It holds 4 reactions and 11 genes.
The model file names no subsystems; reactions are grouped by the subsystem or pathway that their identifiers have in BiGG, VMH, KEGG or MetaCyc, so a group may be only a fragment of its pathway.

- Dihydroxyacetone phosphate => Methylglyoxal + Phosphate in the cytosol. Methylglyoxal synthase (EC 4.2.3.3), encoded by k141_175_18 or k141_84_79 (can also be spontaneous).
- H+ + Methylglyoxal + NADPH => Acetol cytosol + NADP+ in the cytosol. Aldose reductase (methylglyoxal) (EC 1.1.1.-), encoded by k141_143_2 or k141_145_1 or k141_162_136 or k141_162_170 or k141_187_119 or k141_86_18 or k141_91_1.
- H+ + Methylglyoxal + NADH => D-Lactaldehyde + NAD+ in the cytosol. D-Lactaldehyde:NAD+ 1-oxidoreductase (EC 1.1.1.78, 1.1.1.79), encoded by k141_145_1 or k141_187_119 or k141_227_16.
- H+ + D-Lactaldehyde + NADH <=> (R)-Propane-1,2-diol + NAD+ in the cytosol. Lacaldehyde reductase (R-propane-1,2-diol forming) (EC 1.1.1.77), encoded by k141_145_1 or k141_84_118.

Genes: k141_143_2, k141_145_1, k141_162_136, k141_162_170, k141_187_119, k141_86_18, k141_91_1, k141_227_16, k141_84_118, k141_175_18, k141_84_79